Lactobacillus animalis strain 381-IL-28 (Tjmoutinho/Lactobacillus): Pyruvate metabolism
Organism: Ligilactobacillus animalis
7 reactions and 10 genes.
The model file names no subsystems; reactions are grouped by the subsystem or pathway that their identifiers have in BiGG, VMH, KEGG or MetaCyc, so a group may be only a fragment of its pathway.

1. (R)-Lactate:ferricytochrome-c 2-oxidoreductase, EC 1.1.2.4
   2 Cytochrome c3+ + D-Lactate <-> Pyruvate + 2 H+ + 2 Cytochrome c2+  (cytosol)
   Genes: 1605_._9_._peg_._807

2. (R)-Lactate:NAD+ oxidoreductase, EC 1.1.1.28
   NAD + D-Lactate <-> NADH + Pyruvate + H+  (cytosol)
   Genes: 1605_._9_._peg_._807 or 1605_._9_._peg_._807

3. (S)-Lactate:ferricytochrome-c 2-oxidoreductase, EC 1.1.2.3
   2 Cytochrome c3+ + L-Lactate <-> Pyruvate + 2 H+ + 2 Cytochrome c2+  (cytosol)
   Genes: 1605_._9_._peg_._1391 or 1605_._9_._peg_._1428

4. Acetyl-CoA:formate C-acetyltransferase, EC 2.3.1.54
   Acetyl-CoA + Formate <-> CoA + Pyruvate  (cytosol)
   Genes: (1605_._9_._peg_._1205 or 1605_._9_._peg_._202) or (1605_._9_._peg_._1207 or 1605_._9_._peg_._201)

5. oxaloacetate carboxy-lyase (pyruvate-forming), EC 1.1.1.38, 1.1.1.40, 4.1.1.112
   Oxaloacetate + H+ -> CO2 + Pyruvate  (cytosol)
   Genes: 1605_._9_._peg_._972

6. (S)-malate:NAD+ oxidoreductase (decarboxylating), EC 1.1.1.38, 1.1.1.39
   NAD + L-Malate -> NADH + CO2 + Pyruvate  (cytosol)
   Genes: 1605_._9_._peg_._528

7. (S)-lactate acetaldehyde-lyase (formate-forming), EC 4.1.2.36
   L-Lactate <-> Formate + Acetaldehyde  (cytosol)
   Genes: 1605_._9_._peg_._914